AGORA2 Staphylococcus aureus subsp aureus TCH60: Nucleotide salvage pathway
Organism: Staphylococcus aureus subsp aureus TCH60
4 reactions and 4 genes.

1. Adenine Phosphoribosyltransferase (ADPT), EC 2.4.2.7, 2.4.2.8
   Adenine + 5-Phospho-alpha-D-ribose 1-diphosphate => AMP + Diphosphate  (cytosol)
   Genes: HMPREF0772_RS08110
   Rhea 16612; KEGG R00190; MetaNetX MNXR95482

2. Guanine Phosphoribosyltransferase (GUAPRT), EC 2.4.2.22, 2.4.2.7, 2.4.2.8
   Guanine + 5-Phospho-alpha-D-ribose 1-diphosphate => GMP + Diphosphate  (cytosol)
   Genes: HMPREF0772_RS00120
   Rhea 25427; KEGG R01229; MetaNetX MNXR100409

3. Hypoxanthine Phosphoribosyltransferase (Hypoxanthine) (HXPRT), EC 2.4.2.8
   Hypoxanthine + 5-Phospho-alpha-D-ribose 1-diphosphate => IMP + Diphosphate  (cytosol)
   Genes: HMPREF0772_RS00120
   Rhea 17976; KEGG R01132; MetaNetX MNXR100752

4. uracil phosphoribosyltransferase (UPPRT), EC 2.4.2.9
   5-Phospho-alpha-D-ribose 1-diphosphate + uracil => Diphosphate + UMP  (cytosol)
   Genes: (HMPREF0772_RS05680 or HMPREF0772_RS10785) and HMPREF0772_RS10785
   KEGG R00966; MetaNetX MNXR105142